A KEGG organism pathway
Organism: Paenibacillus sp. Y412MC10 (Prokaryotes > Bacteria > Bacilli > Paenibacillus)
Projected from a reference pathway through KEGG orthologs, so not all of it need apply to this organism.

Reaction sequence 1 (genes listed for only part of it)
(1) Pyruvate => (R)-2-Methylmalate. Reaction R07399. No gene is listed for this step.
(2) (R)-2-Methylmalate <=> 2-Methylmaleate. (R)-2-Methylmalate <=> 2-Methylmaleate + H2O (R03896, EC 4.2.1.35). Catalysed by 3-isopropylmalate/(R)-2-methylmalate dehydratase large subunit: GYMC10_2275; 3-isopropylmalate/(R)-2-methylmalate dehydratase small subunit: GYMC10_2276.
(3) 2-Methylmaleate <=> D-erythro-3-Methylmalate. 2-Methylmaleate + H2O <=> D-erythro-3-Methylmalate (R03898, EC 4.2.1.35). Catalysed by 3-isopropylmalate/(R)-2-methylmalate dehydratase large subunit: GYMC10_2275; 3-isopropylmalate/(R)-2-methylmalate dehydratase small subunit: GYMC10_2276.
(4) D-erythro-3-Methylmalate <=> 2-Oxobutanoate. 2-Oxobutanoate + CO2 + NADH + H+ <=> D-erythro-3-Methylmalate + NAD+ (R00994, EC 1.1.1.85). Catalysed by 3-isopropylmalate dehydrogenase: GYMC10_5136.

Further reactions
Pyruvate => (S)-2-Acetolactate. (S)-2-Acetolactate + CO2 <=> 2 Pyruvate (R00226, EC 2.2.1.6). Catalysed by acetolactate synthase I/II/III large subunit: GYMC10_4888, GYMC10_5142; acetolactate synthase I/III small subunit: GYMC10_5141.
Itaconate <=> Itaconyl-CoA. ATP + Itaconate + CoA <=> ADP + Orthophosphate + Itaconyl-CoA (R02404, EC 6.2.1.5). Catalysed by succinyl-CoA synthetase alpha subunit: GYMC10_4200; succinyl-CoA synthetase beta subunit: GYMC10_4201.

The pathway described above: C5-Branched dibasic acid metabolism - Paenibacillus sp. Y412MC10
KEGG pathway gym00660
Class: Metabolism > Carbohydrate metabolism
